One subsystem of 1170318.3 (emmamglass/PATHGENN), a genome-scale metabolic model of Cutibacterium avidum 44067: 6 reactions and 5 genes.
The model file names no subsystems; reactions are grouped by the subsystem or pathway that their identifiers have in BiGG, VMH, KEGG or MetaCyc, so a group may be only a fragment of its pathway.
Gene identifiers with a prefix, such as pra:PALO_09275, appear to be sequence matches in KEGG and can belong to other species.

1. Demethylcitalopram:Oxygen Oxidoreductase(Deaminating)(Flavin-Containing), EC 1.4.3.4
   Demethylcitalopram + H2O + O2 -> Methanamine + Citalopram aldehyde + H2O2  (cytosol)
   Genes: pra:PALO_09275

2. Citalopram:oxygen oxidoreductase(deaminating)(flavin-containing), EC 1.4.3.4
   Citalopram + H2O + O2 <-> (CH3)2NH + H2O2 + Citalopram aldehyde  (cytosol)
   Genes: pra:PALO_09275

3. Didemethylcitalopram:Oxygen Oxidoreductase(Deaminating)(Flavin-Containing), EC 1.4.3.4
   Didemethylcitalopram + H2O + O2 -> NH3 + H2O2 + Citalopram aldehyde  (cytosol)
   Genes: pra:PALO_09275

4. 2-phenyl-1,3-propanediol monocarbamate:NAD+ oxidoreductase, EC 1.1.1.1
   2-Phenyl-1,3-propanediol monocarbamate + NAD <-> 3-Carbamoyl-2-phenylpropionaldehyde + NADH + H+  (cytosol)
   Genes: bsm:BSM4216_0410 or reh:H16_B1699 or wei:EQG49_11970 or lbj:LBJ_2359

5. 4-hydroxy-5-phenyltetrahydro-1,3-oxazin-2-one:NAD+ oxidoreductase, EC 1.1.1.1
   4-Hydroxy-5-phenyltetrahydro-1,3-oxazin-2-one + NAD -> 5-Phenyl-1,3-oxazinane-2,4-dione + NADH + H+  (cytosol)
   Genes: bsm:BSM4216_0410 or reh:H16_B1699 or wei:EQG49_11970 or lbj:LBJ_2359

6. alcophosphamide:NAD+ oxidoreductase, EC 1.1.1.1
   Aldophosphamide + NADH + H+ <-> Alcophosphamide + NAD  (cytosol)
   Genes: bsm:BSM4216_0410 or reh:H16_B1699 or wei:EQG49_11970 or lbj:LBJ_2359

Genes: pra:PALO_09275, bsm:BSM4216_0410, reh:H16_B1699, wei:EQG49_11970, lbj:LBJ_2359

Subsystem: Drug metabolism - cytochrome P450